Path2Models BMID000000140392: Arginine and proline metabolism
Organism: Desulfomicrobium baculatum (strain DSM 4028 / VKM B-1378)
53 reactions and 70 genes.
The model assigns no subsystems; reactions are grouped by the KEGG pathway of their KEGG reaction, so a group may be only a fragment of its pathway. Arrows are two-way because the pipeline did not curate directions.

- H(+) + L-glutamine zwitterion + ADP + phosphate <=> NH4(+) + ATP + L-glutamate in the intracellular. L-Glutamate:ammonia ligase (ADP-forming) (EC 6.3.1.2), encoded by Dbac_1496 or Dbac_2819 or MetaCyc_GI50_1535_MONOMER or MetaCyc_GI50_2880_MONOMER. KEGG R00253.
- H2O + NADP(+) + L-glutamate <=> H(+) + NH4(+) + 2-oxoglutarate + NADPH in the intracellular. L-Glutamate:NADP+ oxidoreductase (deaminating) (EC 1.4.1.13, 1.4.1.2, 1.4.1.3, 1.4.1.4), encoded by Dbac_3443 or Dbac_0597 or Dbac_0617 or Dbac_1371 or Dbac_1640 or Dbac_2987 or Dbac_3303 or MetaCyc_GI50_639_MONOMER or MetaCyc_GI50_1407_MONOMER or MetaCyc_GI50_3514_MONOMER. KEGG R00248.
- 2-oxoglutarate + N(2)-acetyl-L-ornithine zwitterion <=> 2-acetamido-5-oxopentanoate + L-glutamate in the intracellular. N2-Acetyl-L-ornithine:2-oxoglutarate aminotransferase (EC 2.6.1.11), encoded by Dbac_2872 or MetaCyc_GI50_2934_MONOMER. KEGG R02283.
- H(+) + N-acetyl-L-gamma-glutamyl phosphate(3-) + NADPH <=> 2-acetamido-5-oxopentanoate + NADP(+) + phosphate in the intracellular. N-acetyl-L-glutamate-5-semialdehyde:NADP+ 5-oxidoreductase (phosphrylating) (EC 1.2.1.38), encoded by Dbac_3128 or MetaCyc_GI50_3193_MONOMER. KEGG R03443.
- 2 H2O + (S)-1-pyrroline-5-carboxylate + NADP(+) <=> H(+) + NADPH + L-glutamate in the intracellular. (S)-1-pyrroline-5-carboxylate:NADP+ oxidoreductase (EC 1.5.1.12), encoded by Dbac_3209 or MetaCyc_GI50_3275_MONOMER. KEGG R00708.
- 2 H2O + (S)-1-pyrroline-5-carboxylate + NAD(+) <=> H(+) + NADH(2-) + L-glutamate in the intracellular. (S)-1-pyrroline-5-carboxylate:NAD+ oxidoreductase (EC 1.5.1.-, 1.5.1.12), encoded by Dbac_3209. KEGG R00707.
- H(+) + CoA + N-acetyl-L-glutamate(2-) <=> acetyl-CoA(4-) + L-glutamate in the intracellular. acetyl-CoA:L-glutamate N-acetyltransferase (EC 2.1.4.1, 2.3.1.1), encoded by Dbac_1857 or Dbac_3188 or MetaCyc_GI50_3254_MONOMER. KEGG R00259.
- L-ornithinium(1+) + N-acetyl-L-glutamate(2-) <=> N(2)-acetyl-L-ornithine zwitterion + L-glutamate in the intracellular. N2-Acetyl-L-ornithine:L-glutamate N-acetyltransferase (EC 2.3.1.35), encoded by Dbac_3188 or MetaCyc_GI50_3254_MONOMER. KEGG R02282.
- H2O + N(2)-acetyl-L-ornithine zwitterion <=> L-ornithinium(1+) + acetate in the intracellular. N2-Acetyl-L-ornithine amidohydrolase (EC 3.5.1.14, 3.5.1.16), encoded by Dbac_3188 or MetaCyc_GI50_2834_MONOMER. KEGG R00669.
- H(+) + L-citrulline zwitterion + phosphate <=> L-ornithinium(1+) + carbamoyl phosphate(2-) in the intracellular. Carbamoyl-phosphate:L-ornithine carbamoyltransferase (EC 2.1.3.3), encoded by Dbac_0246 or Dbac_2176 or MetaCyc_GI50_255_MONOMER or MetaCyc_GI50_2221_MONOMER or MetaCyc_GI50_1889_MONOMER or MetaCyc_GI50_2049_MONOMER. KEGG R01398.
- L-ornithinium(1+) <=> L-proline + NH4(+) in the intracellular. L-ornithine ammonia-lyase (cyclizing; L-proline-forming) (EC 4.3.1.12), encoded by Dbac_1146 or MetaCyc_GI50_1180_MONOMER. KEGG R00671.
- 2 H(+) + carbamoyl phosphate(2-) + ADP <=> CO(2) + NH4(+) + ATP in the intracellular. ATP:carbamate phosphotransferase (EC 2.7.2.2), encoded by Dbac_2177 or MetaCyc_GI50_2222_MONOMER. KEGG R00150.
- H(+) + L-argininium(1+) <=> CO(2) + agmatinium(2+) in the intracellular. L-arginine carboxy-lyase (agmatine-forming) (EC 4.1.1.19), encoded by Dbac_2321 or MetaCyc_GI50_2368_MONOMER. KEGG R00566.
- H2O + agmatinium(2+) <=> urea + putrescine in the intracellular. Agmatine amidinohydrolase (EC 3.5.3.11), encoded by Dbac_1609 or MetaCyc_GI50_1651_MONOMER. KEGG R01157.
- H(+) + spermidine(3+) + 5'-S-methyl-5'-thioadenosine <=> putrescine + S-adenosylmethioninaminium in the intracellular. S-adenosylmethioninamine:putrescine 3-aminopropyltransferase (EC 2.5.1.16), encoded by Dbac_0899. KEGG R01920.
- H(+) + 5'-S-methyl-5'-thioadenosine + spermine(4+) <=> spermidine(3+) + S-adenosylmethioninaminium in the intracellular. S-adenosylmethioninamine:spermidine 3-aminopropyltransferase (EC 2.5.1.16, 2.5.1.22), encoded by Dbac_0899 or MetaCyc_GI50_925_MONOMER. KEGG R02869.
- H(+) + S-adenosyl-L-methionine <=> CO(2) + S-adenosylmethioninaminium in the intracellular. S-adenosyl-L-methionine carboxy-lyase [(5-deoxy-5-adenosyl)(3-aminopropyl)methylsulfonium-forming] (EC 4.1.1.50), no gene assigned. KEGG R00178.
- H(+) + carboxyspermidine <=> spermidine(3+) + CO(2) in the intracellular. carboxyspermidine carboxy-lyase (spermidine-forming) (EC 4.1.1.-, 4.1.1.96), encoded by Dbac_2319. KEGG R09081.
- H(+) + carboxynorspermidine <=> CO(2) + bis(3-azaniumylpropyl)azanium in the intracellular. carboxynorspermidine carboxy-lyase (norspermidine-forming) (EC 4.1.1.-, 4.1.1.96), encoded by Dbac_2319 or MetaCyc_GI50_2366_MONOMER. KEGG R09082.
- 3 H(+) + carbamoyl phosphate(2-) + 2 ADP + phosphate <=> CO(2) + NH4(+) + H2O + 2 ATP in the intracellular. Carbon-dioxide:ammonia ligase (ADP-forming,carbamate-phosphorylating) (EC 6.3.4.16), encoded by Dbac_2177 or MetaCyc_GI50_135_MONOMER or MetaCyc_GI50_3277_MONOMER. KEGG R00149.
- 2 H(+) + N(2)-(3-carboxylatopropionyl)-L-arginine(1-) + 2 H2O <=> N(2)-succinyl-L-ornithinate(1-) + CO(2) + 2 NH4(+) in the intracellular. N2-succinyl-L-arginine iminohydrolase (decarboxylating) (EC 2.6.1.69, 3.5.3.23), no gene assigned. KEGG R04189.
- dioxygen + L-argininium(1+) <=> CO(2) + H2O + 4-guanidiniumylbutanamide(1+) in the intracellular. L-Arginine:oxygen 2-oxidoreductase (decarboxylating) (EC 1.13.12.1), encoded by MetaCyc_GI50_2368_MONOMER. KEGG R00559.
- H2O + 4-guanidiniumylbutanamide(1+) <=> 4-guanidinobutanoic acid zwitterion + NH4(+) in the intracellular. 4-Guanidinobutanamide amidohydrolase (EC 3.5.1.4), encoded by MetaCyc_GI50_1881_MONOMER. KEGG R03180.
- H2O + L-argininium(1+) <=> NH4(+) + L-citrulline zwitterion in the intracellular. L-Arginine iminohydrolase (EC 3.5.3.15, 3.5.3.6), encoded by Dbac_2175 or MetaCyc_GI50_2220_MONOMER. KEGG R00552.
- H(+) + diphosphate(3-) + AMP + (N(omega)-L-arginino)succinate(1-) <=> L-citrulline zwitterion + ATP + L-aspartate(1-) in the intracellular. L-Citrulline:L-aspartate ligase (AMP-forming) (EC 6.3.4.5), encoded by Dbac_0247 or MetaCyc_GI50_256_MONOMER. KEGG R01954.
- 4 H2O + 2 L-citrulline zwitterion + 2 nitric oxide + 3 NADP(+) <=> H(+) + 4 dioxygen + 3 NADPH + 2 L-argininium(1+) in the intracellular. L-Arginine,NADPH:oxygen oxidoreductase (nitric-oxide-forming) (EC 1.14.13.165, 1.14.13.39), encoded by Dbac_2175. KEGG R00557.
- L-argininium(1+) + fumarate(2-) <=> (N(omega)-L-arginino)succinate(1-) in the intracellular. 2-(Nomega-L-arginino)succinate arginine-lyase (fumarate-forming) (EC 4.3.2.1), encoded by Dbac_0248 or MetaCyc_GI50_257_MONOMER. KEGG R01086.
- H2O + L-argininium(1+) <=> L-ornithinium(1+) + urea in the intracellular. L-Arginine amidinohydrolase (EC 3.5.3.1), no gene assigned. KEGG R00551.
- L-ornithinium(1+) + 2-oxoglutarate <=> L-glutamic 5-semialdehyde zwitterion + L-glutamate in the intracellular. L-Ornithine:2-oxo-acid aminotransferase (EC 2.6.1.13), encoded by MetaCyc_GI50_2934_MONOMER. KEGG R00667.
- H2O + L-glutamic 5-semialdehyde zwitterion + NAD(+) <=> 2 H(+) + NADH(2-) + L-glutamate in the intracellular. L-Glutamate 5-semialdehyde:NAD+ oxidoreductase (EC 1.5.1.12), encoded by Dbac_3209. KEGG R00245.
- 2-oxoglutarate + 4-hydroxy-L-glutamate(1-) <=> L-glutamate + D-4-hydroxy-2-oxoglutarate in the intracellular. L-erythro-4-hydroxyglutamate:2-oxoglutarate aminotransferase (EC 2.6.1.1, 2.6.1.23), encoded by Dbac_2987 or Dbac_3303. KEGG R05052.
- 4-hydroxy-L-glutamate(1-) + oxaloacetate <=> D-4-hydroxy-2-oxoglutarate + D-aspartate(1-) in the intracellular. D-Aspartate:2-oxoglutarate aminotransferase (EC 2.6.1.21), encoded by Dbac_2987 or Dbac_3303. KEGG R05053.
- ATP + L-glutamate <=> L-gamma-glutamyl phosphate(2-) + ADP in the intracellular. ATP:L-glutamate 5-phosphotransferase (EC 2.7.2.11), encoded by Dbac_3420 or MetaCyc_GI50_3491_MONOMER. KEGG R00239.
- H(+) + L-gamma-glutamyl phosphate(2-) + NADPH <=> L-glutamic 5-semialdehyde zwitterion + NADP(+) + phosphate in the intracellular. L-glutamate-5-semialdehyde:NADP+ 5-oxidoreductase (phosphorylating) (EC 1.2.1.41), encoded by Dbac_1503 or MetaCyc_GI50_1542_MONOMER. KEGG R03313.
- H(+) + H2O + (S)-1-pyrroline-5-carboxylate <=> L-glutamic 5-semialdehyde zwitterion in the intracellular. R03314, no gene assigned. KEGG R03314.
- 2 H(+) + (S)-1-pyrroline-5-carboxylate + NADPH <=> L-proline + NADP(+) in the intracellular. L-Proline:NADP+ 5-oxidoreductase (EC 1.5.1.2), encoded by Dbac_2889 or Dbac_3209 or MetaCyc_GI50_2952_MONOMER. KEGG R01251.
- H(+) + H(+) + NADPH + 1-pyrroline-3-hydroxy-5-carboxylate <=> NADP(+) + trans-4-hydroxy-L-proline zwitterion in the intracellular. trans-4-Hydroxy-L-proline:NADP+ 5-oxidoreductase (EC 1.5.1.12, 1.5.1.2), encoded by Dbac_2889. KEGG R03293.
- H(+) + H(+) + NADH(2-) + 1-pyrroline-3-hydroxy-5-carboxylate <=> NAD(+) + trans-4-hydroxy-L-proline zwitterion in the intracellular. trans-4-Hydroxy-L-proline:NAD+ 5-oxidoreductase (EC 1.5.1.12, 1.5.1.2), encoded by Dbac_2889. KEGG R03291.
- H(+) + FADH2 + 1-pyrroline-3-hydroxy-5-carboxylate <=> trans-4-hydroxy-L-proline zwitterion + FAD in the intracellular. trans-4-Hydroxy-L-proline:(acceptor) oxidoreductase (EC 1.5.-.-, 1.5.1.12, 1.5.99.8), encoded by Dbac_2889. KEGG R03295.
- H(+) + H(+) + NADH(2-) + (S)-1-pyrroline-5-carboxylate <=> L-proline + NAD(+) in the intracellular. L-Proline:NAD+ 5-oxidoreductase (EC 1.5.1.2, 1.5.99.8), encoded by Dbac_2889 or Dbac_3209. KEGG R01248.
- 2 H2O + NAD(+) + 1-pyrroline-3-hydroxy-5-carboxylate <=> H(+) + NADH(2-) + 4-hydroxy-L-glutamate(1-) in the intracellular. L-1-Pyrroline-3-hydroxy-5-carboxylate:NAD+ oxidoreductase (EC 1.5.1.-, 1.5.1.12), encoded by Dbac_3209 or MetaCyc_GI50_3275_MONOMER. KEGG R04444.
- 2 H2O + NADP(+) + 1-pyrroline-3-hydroxy-5-carboxylate <=> H(+) + 4-hydroxy-L-glutamate(1-) + NADPH in the intracellular. L-1-Pyrroline-3-hydroxy-5-carboxylate:NADP+ oxidoreductase (EC 1.5.1.12), encoded by Dbac_3209. KEGG R04445.
- H2O + L-4-hydroxyglutamate semialdehyde + NAD(+) <=> 2 H(+) + NADH(2-) + 4-hydroxy-L-glutamate(1-) in the intracellular. L-erythro-4-Hydroxyglutamate:NAD+ oxidoreductase (EC 1.5.1.12, 1.5.99.8), encoded by Dbac_3209. KEGG R05051.
- H2O + NAD(+) + L-glutamate <=> H(+) + NADH(2-) + NH4(+) + 2-oxoglutarate in the intracellular. L-glutamate:NAD+ oxidoreductase (deaminating) (EC 1.4.1.2, 1.4.1.3, 1.4.1.4), encoded by Dbac_3443 or Dbac_0597 or Dbac_0617 or Dbac_1371 or Dbac_1640 or Dbac_2987 or Dbac_3303. KEGG R00243.
- putrescine + 2-oxoglutarate <=> 4-ammoniobutanal + L-glutamate in the intracellular. putrescine:2-oxoglutarate aminotransferase (EC 2.6.1.29, 2.6.1.82), encoded by Dbac_2006. KEGG R01155.
- H2O + L-glutamine zwitterion <=> NH4(+) + L-glutamate in the intracellular. L-Glutamine amidohydrolase (EC 1.4.1.13, 1.4.7.1, 3.5.1.2, 3.5.1.38, 4.3.3.6, 6.3.5.4, 6.3.5.5), encoded by Dbac_1496 or Dbac_2819 or MetaCyc_GI50_135_MONOMER or MetaCyc_GI50_639_MONOMER or MetaCyc_GI50_898_MONOMER or MetaCyc_GI50_1406_MONOMER or MetaCyc_GI50_1407_MONOMER or MetaCyc_GI50_2205_MONOMER or MetaCyc_GI50_2338_MONOMER or MetaCyc_GI50_3277_MONOMER or MetaCyc_GI50_127_MONOMER or MetaCyc_GI50_1682_MONOMER or MetaCyc_GI50_2435_MONOMER or MetaCyc_GI50_3327_MONOMER. KEGG R00256.
- succinate(2-) + L-glutamate <=> N-(3-carboxylatopropanoyl)-L-glutamate(3-) + H2O in the intracellular. N-succinyl-L-glutamate amidohydrolase (EC 3.5.1.96), no gene assigned. KEGG R00411.
- 2 H(+) + NADH(2-) + N-(3-carboxylatopropanoyl)-L-glutamate(3-) <=> N-succinyl-L-glutamic 5-semialdehyde(2-) + H2O + NAD(+) in the intracellular. N-succinyl-L-glutamate 5-semialdehyde:NAD+ oxidoreductase (EC 1.2.1.71), encoded by MetaCyc_GI50_2187_MONOMER. KEGG R05049.
- 2 H(+) + NADH(2-) + 4-acetamidobutanoate <=> 4-acetamidobutanal + H2O + NAD(+) in the intracellular. N4-Acetylaminobutanal:NAD+ oxidoreductase (EC 1.2.1.3), encoded by MetaCyc_GI50_2187_MONOMER. KEGG R05050.
- N(2)-succinyl-L-ornithinate(1-) + 2-oxoglutarate <=> N-succinyl-L-glutamic 5-semialdehyde(2-) + L-glutamate in the intracellular. N2-succinyl-L-ornithine:2-oxoglutarate 5-aminotransferase (EC 2.6.1.81), encoded by MetaCyc_GI50_2934_MONOMER. KEGG R04217.
- H(+) + creatinine + H2O <=> NH4(+) + N-methylhydantoin in the intracellular. Creatinine iminohydrolase (EC 3.5.4.1, 3.5.4.21), encoded by Dbac_2936. KEGG R02922.
- H(+) + AH2 + (S)-1-pyrroline-5-carboxylate <=> L-proline + an oxidized electron acceptor in the intracellular. L-proline:(acceptor) oxidoreductase (EC 1.5.99.8), encoded by Dbac_3209 or Dbac_2889. KEGG R01253.
- ATP + N-acetyl-L-glutamate(2-) <=> N-acetyl-L-gamma-glutamyl phosphate(3-) + ADP in the intracellular. ATP:N-acetyl-L-glutamate 5-phosphotransferase (EC 2.7.2.8), encoded by Dbac_1101 or MetaCyc_GI50_1135_MONOMER. KEGG R02649.